TCA cycle VI (Helicobacter) in an organism or community that the file does not name
Subsystem of C_comes_ATCC27758 (cumbof/muODE), a genome-scale metabolic model of an organism or community that the file does not name. It holds 21 reactions and 3 genes.

reaction | equation | compartment | EC | gene rule | PMID
rxn00973_c0: citrate hydroxymutase | Citrate ⇌ Isocitrate | cytosol | 4.2.1.3 | NZ_DS499516_1_100 | -
rxn00198_c0: Isocitrate:NADP+ oxidoreductase (decarboxylating) | NADP + Isocitrate → CO2 + NADPH + 2-Oxoglutarate | cytosol | 1.1.1.42 | NZ_DS499516_1_99 | -
rxn01387_c0: Isocitrate:NADP+ oxidoreductase (decarboxylating) | NADP + Isocitrate ⇌ H+ + NADPH + Oxalosuccinate | cytosol | 1.1.1.42 | NZ_DS499516_1_99 | -
rxn00199_c0: oxalosuccinate carboxy-lyase (2-oxoglutarate-forming) | H+ + Oxalosuccinate → CO2 + 2-Oxoglutarate | cytosol | 1.1.1.42 | NZ_DS499516_1_99 | -
rxn15278_c0: Isocitrate:NADP+ oxidoreductase | NADP + D-threo-Isocitric acid ⇌ H+ + NADPH + Oxalosuccinate | cytosol | 1.1.1.42 | NZ_DS499516_1_99 | -
rxn15279_c0: Isocitrate:NADP+ oxidoreductase | NADP + D-erythro-Isocitric acid ⇌ H+ + NADPH + Oxalosuccinate | cytosol | 1.1.1.42 | NZ_DS499516_1_99 | -
rxn01388_c0: isocitrate hydro-lyase (cis-aconitate-forming) | Isocitrate ⇌ H2O + cis-Aconitate | cytosol | 4.2.1.3 | NZ_DS499516_1_100 | -
rxn00974_c0: citrate hydro-lyase (cis-aconitate-forming) | Citrate ⇌ H2O + cis-Aconitate | cytosol | 4.2.1.3 | NZ_DS499516_1_100 | -
rxn15280_c0: isocitrate hydro-lyase (cis-aconitate-forming) | D-threo-Isocitric acid ⇌ H2O + cis-Aconitate | cytosol | 4.2.1.3 | NZ_DS499516_1_100 | -
rxn15281_c0: isocitrate hydro-lyase (cis-aconitate-forming) | D-erythro-Isocitric acid ⇌ H2O + cis-Aconitate | cytosol | 4.2.1.3 | NZ_DS499516_1_100 | -
rxn15171_c0: citrate hydroxymutase | Citrate ⇌ D-threo-Isocitric acid | cytosol | 4.2.1.3 | NZ_DS499516_1_100 | -
rxn15022_c0: Isocitrate:NADP+ oxidoreductase (decarboxylating) | NADP + D-threo-Isocitric acid → CO2 + NADPH + 2-Oxoglutarate | cytosol | 1.1.1.42 | NZ_DS499516_1_99 | -
rxn15172_c0: citrate hydroxymutase | Citrate ⇌ D-erythro-Isocitric acid | cytosol | 4.2.1.3 | NZ_DS499516_1_100 | -
rxn15023_c0: Isocitrate:NADP+ oxidoreductase (decarboxylating) | NADP + D-erythro-Isocitric acid → CO2 + NADPH + 2-Oxoglutarate | cytosol | 1.1.1.42 | NZ_DS499516_1_99 | -
rxn08527_c0: fumarate reductase | Fumarate + Menaquinol 8 → Succinate + Menaquinone 8 | cytosol | 1.3.5.1 | NZ_DS499514_1_14 | -
rxn09272_c0: fumarate reductase complex (i.e. FRD, involved in anaerobic respiration, repressed in aerobic respiration) | Succinate + Ubiquinone-8 → Fumarate + Ubiquinol-8 | cytosol | 1.3.5.1 | NZ_DS499514_1_14 | -
rxn08528_c0: fumarate reductase | Fumarate + 2-Demethylmenaquinol 8 → Succinate + 2-Demethylmenaquinone 8 | cytosol | 1.3.5.1 | NZ_DS499514_1_14 | -
rxn09417_c0: Succinic dehydrogenase | Succinate + Ubiquinone-6 → Fumarate + Ubiquinol-6 | cytosol | 1.3.5.1 | NZ_DS499514_1_14 | -
rxn10619_c0: fumarate reductase | Fumarate + Menaquinol6 → Succinate + Menaquinone6 | cytosol | 1.3.5.1 | NZ_DS499514_1_14 | -
rxn13706_c0: succinate dehydrogenase (menaquinol 7:0 proton) | Fumarate [cytosol] + mql7 [extracellular space] ⇌ Succinate [cytosol] + Menaquinone 7 [extracellular space] | several | 1.3.5.1 | NZ_DS499514_1_14 | -
rxn13707_c0: succinate dehydrogenase (methylmenaquinol 7: 0proton) | Fumarate [cytosol] + methymenaquinol 7 [extracellular space] → Succinate [cytosol] + methylmenaquinone 7 [extracellular space] | several | 1.3.5.1 | NZ_DS499514_1_14 | -

Genes: NZ_DS499516_1_99, NZ_DS499516_1_100, NZ_DS499514_1_14